Glycerophospholipid metabolism in Bacillus wiedmannii MM3 (part 2 of 2)
Subsystem of AGORA2 Bacillus wiedmannii MM3, a genome-scale metabolic model of Bacillus wiedmannii MM3, version 2.01. It holds 201 reactions and 88 genes.

101. isotetradecanoyl-1-acylglycerol-3-phosphate O-acyltransferase (ACOAAGPATI14), EC 2.3.1.51
   1-isotetradecanoyl-sn-glycerol 3-phosphate (12-methyl-tridecanoyl, iso-C14) + fa1coa,Iso-C14:0 CoA Isotetradecanoyl-CoA → CoA + H+ + 1,2-diisotetradecanoyl-sn-glycerol 3-phosphate (12-methyl-tridecanoyl, iso-C14)  (cytosol)
   Genes: WP_000616594.1 or BCERE0006_RS27845 or BCERE0006_RS10320 or WP_000277788.1

102. isotetradecanoyl-phosphatidate cytidylyltransferase (DASYNI14), EC 2.7.7.41
   CTP + H+ + 1,2-diisotetradecanoyl-sn-glycerol 3-phosphate (12-methyl-tridecanoyl, iso-C14) → CDP-1,2-diisotetradecanoylglycerol (12-methyl-tridecanoyl, iso-C14) + Diphosphate  (cytosol)
   Genes: BCERE0006_RS17895 or WP_000813596.1

103. isotetradecanoyl-CDPdiacylglycerolsn-glycerol-3-phosphate 3-phosphatidyltransferase (PGSAI14), EC 2.7.8.5
   CDP-1,2-diisotetradecanoylglycerol (12-methyl-tridecanoyl, iso-C14) + Glycerol 3-phosphate → CMP + H+ + Phosphatidylglycerophosphate (12-methyltridecanoyl, iso-C14)  (cytosol)
   Genes: BCERE0006_RS17700 or WP_001052976.1

104. isotetradecanoyl-Phosphatidylglycerophosphate phosphohydrolase (PGPPI14), EC 3.1.3.27
   H2O + Phosphatidylglycerophosphate (12-methyltridecanoyl, iso-C14) → Phosphatidylglycerol (12-methyltridecanoyl, iso-C14) + phosphate  (cytosol)
   Genes: WP_000665101.1 or (BCERE0006_RS06230 or BCERE0006_RS22665 or BCERE0006_RS10630)

105. isotetradecanoyl-CDPdiacylglycerol-serine O-phosphatidyltransferase (PSSAI14), EC 2.7.8.8
   CDP-1,2-diisotetradecanoylglycerol (12-methyl-tridecanoyl, iso-C14) + L-serine → CMP + H+ + Phosphatidylserine (12-methyl-tridecanoyl, iso-C14)  (cytosol)
   Genes: WP_000285419.1 or WP_033662803.1 or BCERE0006_RS05595 or BCERE0006_RS26460

106. isotetradecanoyl-phosphatidylserine decarboxylase (PSDI14), EC 4.1.1.65
   H+ + Phosphatidylserine (12-methyl-tridecanoyl, iso-C14) → CO2 + Phosphatidylethanolamine (12-methyl-tridecanoyl, iso-C14)  (cytosol)
   Genes: BCERE0006_RS20460 or WP_001255007.1

107. isopentadecanoyl-glycerol-3-phosphate O-acyltransferase (G3PATI15), EC 2.3.1.15
   Glycerol 3-phosphate + H+ + fa3coa,Iso-C15:0 CoA Isopentadecanoyl-CoA → 1-isopentadecanoyl-sn-glycerol 3-phosphate (13-methyl-tetradecanoyl, iso-C15) + CoA  (cytosol)
   Genes: (WP_000610836.1 or WP_000258967.1) or (BCERE0006_RS18050 and BCERE0006_RS17210)

108. isopentadecanoyl-1-acylglycerol-3-phosphate O-acyltransferase (ACOAAGPATI15), EC 2.3.1.51
   1-isopentadecanoyl-sn-glycerol 3-phosphate (13-methyl-tetradecanoyl, iso-C15) + fa3coa,Iso-C15:0 CoA Isopentadecanoyl-CoA → CoA + H+ + 1,2-diisopentadecanoyl-sn-glycerol 3-phosphate (13-methyl-tetradecanoyl, iso-C15)  (cytosol)
   Genes: BCERE0006_RS27845 or WP_000616594.1 or WP_000277788.1 or BCERE0006_RS10320

109. isopentadecanoyl-phosphatidate cytidylyltransferase (DASYNI15), EC 2.7.7.41
   CTP + H+ + 1,2-diisopentadecanoyl-sn-glycerol 3-phosphate (13-methyl-tetradecanoyl, iso-C15) → CDP-1,2-diisopentadecanoylglycerol (13-methyl-tetradecanoyl, iso-C15) + Diphosphate  (cytosol)
   Genes: BCERE0006_RS17895 or WP_000813596.1

110. isopentadecanoyl-CDPdiacylglycerolsn-glycerol-3-phosphate 3-phosphatidyltransferase (PGSAI15), EC 2.7.8.5
   CDP-1,2-diisopentadecanoylglycerol (13-methyl-tetradecanoyl, iso-C15) + Glycerol 3-phosphate → CMP + H+ + Phosphatidylglycerophosphate (13-methyltetradecanoyl, iso-C15)  (cytosol)
   Genes: WP_001052976.1 or BCERE0006_RS17700

111. isopentadecanoyl-Phosphatidylglycerophosphate phosphohydrolase (PGPPI15), EC 3.1.3.27
   H2O + Phosphatidylglycerophosphate (13-methyltetradecanoyl, iso-C15) → Phosphatidylglycerol (13-methyltetradecanoyl, iso-C15) + phosphate  (cytosol)
   Genes: WP_000665101.1 or (BCERE0006_RS10630 or BCERE0006_RS22665 or BCERE0006_RS06230)

112. isopentadecanoyl-CDPdiacylglycerol-serine O-phosphatidyltransferase (PSSAI15), EC 2.7.8.8
   CDP-1,2-diisopentadecanoylglycerol (13-methyl-tetradecanoyl, iso-C15) + L-serine → CMP + H+ + Phosphatidylserine (13-methyl-tetradecanoyl, iso-C15)  (cytosol)
   Genes: WP_033662803.1 or WP_000285419.1 or BCERE0006_RS05595 or BCERE0006_RS26460

113. isopentadecanoyl-phosphatidylserine decarboxylase (PSDI15), EC 4.1.1.65
   H+ + Phosphatidylserine (13-methyl-tetradecanoyl, iso-C15) → CO2 + Phosphatidylethanolamine (13-methyl-tetradecanoyl, iso-C15)  (cytosol)
   Genes: BCERE0006_RS20460 or WP_001255007.1

114. isohexadecanoyl-glycerol-3-phosphate O-acyltransferase (G3PATI16), EC 2.3.1.15
   Glycerol 3-phosphate + H+ + fa6coa,Iso-C16:0 CoA Isohexadecanoyl-CoA → 1-isohexadecanoyl-sn-glycerol 3-phosphate (14-methyl-pentadecanoyl, iso-C16) + CoA  (cytosol)
   Genes: (WP_000258967.1 or WP_000610836.1) or (BCERE0006_RS18050 and BCERE0006_RS17210)

115. isohexadecanoyl-1-acylglycerol-3-phosphate O-acyltransferase (ACOAAGPATI16), EC 2.3.1.51
   1-isohexadecanoyl-sn-glycerol 3-phosphate (14-methyl-pentadecanoyl, iso-C16) + fa6coa,Iso-C16:0 CoA Isohexadecanoyl-CoA → CoA + H+ + 1,2-diisohexadecanoyl-sn-glycerol 3-phosphate (14-methyl-pentadecanoyl, iso-C16)  (cytosol)
   Genes: WP_000277788.1 or BCERE0006_RS10320 or BCERE0006_RS27845 or WP_000616594.1

116. isohexadecanoyl-phosphatidate cytidylyltransferase (DASYNI16), EC 2.7.7.41
   CTP + H+ + 1,2-diisohexadecanoyl-sn-glycerol 3-phosphate (14-methyl-pentadecanoyl, iso-C16) → CDP-1,2-diisohexadecanoylglycerol (14-methyl-pentadecanoyl, iso-C16) + Diphosphate  (cytosol)
   Genes: BCERE0006_RS17895 or WP_000813596.1

117. isohexadecanoyl-CDPdiacylglycerolsn-glycerol-3-phosphate 3-phosphatidyltransferase (PGSAI16), EC 2.7.8.5
   CDP-1,2-diisohexadecanoylglycerol (14-methyl-pentadecanoyl, iso-C16) + Glycerol 3-phosphate → CMP + H+ + Phosphatidylglycerophosphate (14-methylpentadecanoyl, iso-C16)  (cytosol)
   Genes: WP_001052976.1 or BCERE0006_RS17700

118. isohexadecanoyl-Phosphatidylglycerophosphate phosphohydrolase (PGPPI16), EC 3.1.3.27
   H2O + Phosphatidylglycerophosphate (14-methylpentadecanoyl, iso-C16) → Phosphatidylglycerol (14-methylpentadecanoyl, iso-C16) + phosphate  (cytosol)
   Genes: WP_000665101.1 or (BCERE0006_RS22665 or BCERE0006_RS06230 or BCERE0006_RS10630)

119. isohexadecanoyl-CDPdiacylglycerol-serine O-phosphatidyltransferase (PSSAI16), EC 2.7.8.8
   CDP-1,2-diisohexadecanoylglycerol (14-methyl-pentadecanoyl, iso-C16) + L-serine → CMP + H+ + Phosphatidylserine (14-methyl-pentadecanoyl, iso-C16)  (cytosol)
   Genes: BCERE0006_RS26460 or WP_033662803.1 or WP_000285419.1 or BCERE0006_RS05595

120. isohexadecanoyl-phosphatidylserine decarboxylase (PSDI16), EC 4.1.1.65
   H+ + Phosphatidylserine (14-methyl-pentadecanoyl, iso-C16) → CO2 + Phosphatidylethanolamine (14-methyl-pentadecanoyl, iso-C16)  (cytosol)
   Genes: BCERE0006_RS20460 or WP_001255007.1

121. isoheptadecanoyl-glycerol-3-phosphate O-acyltransferase (G3PATI17), EC 2.3.1.15
   Glycerol 3-phosphate + fa11coa, Iso-C17:0 CoA Isoheptadecanoyl-CoA → 1-isoheptadecanoyl-sn-glycerol 3-phosphate (15-methyl-hexadecanoyl, iso-C17) + CoA  (cytosol)
   Genes: (WP_000258967.1 or WP_000610836.1) or (BCERE0006_RS18050 and BCERE0006_RS17210)

122. isoheptadecanoyl-1-acylglycerol-3-phosphate O-acyltransferase (ACOAAGPATI17), EC 2.3.1.51
   1-isoheptadecanoyl-sn-glycerol 3-phosphate (15-methyl-hexadecanoyl, iso-C17) + fa11coa, Iso-C17:0 CoA Isoheptadecanoyl-CoA → CoA + 1,2-diisoheptadecanoyl-sn-glycerol 3-phosphate (15-methyl-hexadecanoyl, iso-C17)  (cytosol)
   Genes: BCERE0006_RS10320 or WP_000277788.1 or WP_000616594.1 or BCERE0006_RS27845

123. isoheptadecanoyl-phosphatidate cytidylyltransferase (DASYNI17), EC 2.7.7.41
   CTP + H+ + 1,2-diisoheptadecanoyl-sn-glycerol 3-phosphate (15-methyl-hexadecanoyl, iso-C17) → CDP-1,2-diisoheptadecanoylglycerol (15-methyl-hexadecanoyl, iso-C17) + Diphosphate  (cytosol)
   Genes: WP_000813596.1 or BCERE0006_RS17895

124. isoheptadecanoyl-CDPdiacylglycerolsn-glycerol-3-phosphate 3-phosphatidyltransferase (PGSAI17), EC 2.7.8.5
   CDP-1,2-diisoheptadecanoylglycerol (15-methyl-hexadecanoyl, iso-C17) + Glycerol 3-phosphate → CMP + H+ + Phosphatidylglycerophosphate (15-methyl-hexadecanoyl, iso-C17)  (cytosol)
   Genes: BCERE0006_RS17700 or WP_001052976.1

125. isoheptadecanoyl-Phosphatidylglycerophosphate phosphohydrolase (PGPPI17), EC 3.1.3.27
   H2O + Phosphatidylglycerophosphate (15-methyl-hexadecanoyl, iso-C17) → Phosphatidylglycerol (15-methyl-hexadecanoyl, iso-C17) + phosphate  (cytosol)
   Genes: WP_000665101.1 or (BCERE0006_RS10630 or BCERE0006_RS22665 or BCERE0006_RS06230)

126. isoheptadecanoyl-CDPdiacylglycerol-serine O-phosphatidyltransferase (PSSAI17), EC 2.7.8.8
   CDP-1,2-diisoheptadecanoylglycerol (15-methyl-hexadecanoyl, iso-C17) + L-serine → CMP + H+ + Phosphatidylserine (15-methyl-hexadecanoyl, iso-C17)  (cytosol)
   Genes: BCERE0006_RS26460 or WP_000285419.1 or WP_033662803.1 or BCERE0006_RS05595

127. isoheptadecanoyl-phosphatidylserine decarboxylase (PSDI17), EC 4.1.1.65
   H+ + Phosphatidylserine (15-methyl-hexadecanoyl, iso-C17) → CO2 + Phosphatidylethanolamine (15-methyl-hexadecanoyl, iso-C17)  (cytosol)
   Genes: WP_001255007.1 or BCERE0006_RS20460

128. isoheptadecanoyl-phosphatidic acid phosphatase (PAI17P), EC 3.1.3.4
   H2O + 1,2-diisoheptadecanoyl-sn-glycerol 3-phosphate (15-methyl-hexadecanoyl, iso-C17) → 1,2-Diisoheptadecanoyl-sn-glycerol + phosphate  (cytosol)

129. isoheptadecanoyl-Diacylglycerol kinase (IHDGK), EC 2.7.1.107
   1,2-Diisoheptadecanoyl-sn-glycerol + ATP → ADP + H+ + 1,2-diisoheptadecanoyl-sn-glycerol 3-phosphate (15-methyl-hexadecanoyl, iso-C17)  (cytosol)
   Genes: WP_000085775.1 or WP_000715484.1 or BCERE0006_RS20280 or WP_000977670.1

130. glycerol-3-phosphate cytidylyltransferase (G3PCT), EC 2.7.7.39
   CTP + Glycerol 3-phosphate + H+ → CDPglycerol + Diphosphate  (cytosol)

131. Glycerol-3-Phosphate Dehydrogenase (NAD) (G3PD1), EC 1.1.1.94
   Glycerol 3-phosphate + NAD+ ⇌ Dihydroxyacetone phosphate + H+ + NADH  (cytosol)
   Genes: BCERE0006_RS06940 or BCERE0006_RS06940

132. Alkaline Phosphatase (ALKP), EC 3.1.3.1
   Dihydroxyacetone phosphate + H2O → glycerone + phosphate  (cytosol)
   Genes: BCERE0006_RS20500 or WP_000067231.1 or WP_000435009.1 or BCERE0006_RS14215 or WP_000750564.1 or WP_000455366.1 or WP_000418896.1 or WP_000714921.1 or WP_000434854.1 or WP_000347517.1

133. Acyl-CoA:glycerone-phosphate O-acyltransferase (GPOAT)
   Acyl coenzyme A + Dihydroxyacetone phosphate ⇌ 1-acylglycerone 3-phosphate(2-) + CoA + H+  (cytosol)
   Genes: WP_001121551.1 or BCERE0006_RS25710

134. glycerol-3-phosphate dehydrogenase (NADP) (G3PD2), EC 1.1.1.94
   Glycerol 3-phosphate + NADP+ → Dihydroxyacetone phosphate + H+ + NADPH  (cytosol)
   Genes: BCERE0006_RS06940 or BCERE0006_RS06940

135. glycerol-3-phosphate dehydrogenase (ubiquinone-8) (G3PD5), EC 1.1.99.5
   Glycerol 3-phosphate + Ubiquinone-8 → Dihydroxyacetone phosphate + Ubiquinol-8  (cytosol)
   Genes: WP_000161769.1 or WP_000672844.1

136. glycerol-3-phosphate dehydrogenase (menaquinone-8) (G3PD6), EC 1.1.99.5
   Glycerol 3-phosphate + Menaquinone 8 → Dihydroxyacetone phosphate + Menaquinol 8  (cytosol)
   Genes: BCERE0006_RS04690

137. glycerol-3-phosphate dehydrogenase (demethylmenaquinone-8) (G3PD7), EC 1.1.99.5
   2-Demethylmenaquinone 8 + Glycerol 3-phosphate → 2-Demethylmenaquinol 8 + Dihydroxyacetone phosphate  (cytosol)
   Genes: BCERE0006_RS04690

138. glycerol 3 phosphate dehydrogenase FAD irreversible (G3PD8i)
   FAD + Glycerol 3-phosphate → Dihydroxyacetone phosphate + FADH2  (cytosol)
   Genes: BCERE0006_RS04690 or (WP_000161769.1 or WP_000672844.1)

139. Phosphatidylserine syntase (n-C14:0) (PSSA140), EC 2.7.8.8
   CDP-1,2-ditetradecanoylglycerol + L-serine → CMP + H+ + phosphatidylserine (ditetradecanoyl, n-C14:0)  (cytosol)
   Genes: BCERE0006_RS26460 or BCERE0006_RS05595 or WP_000285419.1 or WP_033662803.1

140. Phosphatidylserine decarboxylase (n-C14:0) (PSD140), EC 4.1.1.65
   H+ + phosphatidylserine (ditetradecanoyl, n-C14:0) → CO2 + phosphatidylethanolamine (ditetradecanoyl, n-C14:0)  (cytosol)
   Genes: WP_001255007.1 or BCERE0006_RS20460

141. anteisopentadecanoyl-UDP-glucosyltransferase (monoglucosyl) (AIPDUDPMG)
   1,2-Dianteisopentadecanoyl-sn-glycerol + UDPglucose ⇌ H+ + Monoglucosyl-1,2 dianteisopentadecanoylglycerol + UDP  (cytosol)
   Genes: BCERE0006_RS02120

142. anteisopentadecanoyl-UDP-glucosyltransferase (diglucosyl) (AIPDUDPG)
   Monoglucosyl-1,2 dianteisopentadecanoylglycerol + UDPglucose ⇌ Diglucosyl-1,2 dianteisopentadecanoylglycerol + H+ + UDP  (cytosol)
   Genes: BCERE0006_RS02120

143. apolipoprotein N acyl transferase (APAT), EC 2.3.1.-
   Acetyl-CoA + H2O + 2,3,4,5-Tetrahydrodipicolinate ⇌ N Acetyl L 2 amino 6 oxopimelate + CoA  (cytosol)
   Genes: 526971.3.4688.peg

144. 6-carboxyhexanoate-CoA ligase (CHCOAL), EC 6.2.1.14
   ATP + CoA + Pimelate → AMP + Pimeloyl-CoA + Diphosphate  (cytosol)

145. CTP:D-fructose-6-phosphate 1-phosphotransferase (CTPF6PT)
   CTP + D-Fructose 6-phosphate ⇌ CDP + D-Fructose 1,6-bisphosphate + H+  (cytosol)
   Genes: BCERE0006_RS00050 or BCERE0006_RS00045 or WP_000148207.1

146. diacylglycerol kinase (n-C12:0) (DAGK120), EC 2.7.1.107
   1,2-Diacyl-sn-glycerol (didodecanoyl, n-C12:0) + ATP → ADP + H+ + 1,2-didodecanoyl-sn-glycerol 3-phosphate  (cytosol)
   Genes: WP_000715484.1 or WP_000085775.1 or WP_000977670.1 or BCERE0006_RS20280

147. diacylglycerol kinase (n-C14:0) (DAGK140), EC 2.7.1.107
   1,2-Diacyl-sn-glycerol (ditetradecanoyl, n-C14:0) + ATP → ADP + H+ + 1,2-ditetradecanoyl-sn-glycerol 3-phosphate  (cytosol)
   Genes: BCERE0006_RS20280 or WP_000977670.1 or WP_000085775.1 or WP_000715484.1

148. diacylglycerol kinase (n-C14:1) (DAGK141), EC 2.7.1.107
   1,2-Diacyl-sn-glycerol (ditetradec-7-enoyl, n-C14:1) + ATP → ADP + H+ + 1,2-ditetradec-7-enoyl-sn-glycerol 3-phosphate  (cytosol)
   Genes: WP_000715484.1 or WP_000085775.1 or WP_000977670.1 or BCERE0006_RS20280

149. diacylglycerol kinase (n-C16:0) (DAGK160), EC 2.7.1.107
   1,2-Diacyl-sn-glycerol (dihexadecanoyl, n-C16:0) + ATP → ADP + H+ + 1,2-dihexadecanoyl-sn-glycerol 3-phosphate  (cytosol)
   Genes: WP_000715484.1 or WP_000085775.1 or WP_000977670.1 or BCERE0006_RS20280

150. diacylglycerol kinase (n-C16:1) (DAGK161), EC 2.7.1.107
   1,2-Diacyl-sn-glycerol (dihexadec-9-enoyl, n-C16:1) + ATP → ADP + H+ + 1,2-dihexadec-9-enoyl-sn-glycerol 3-phosphate  (cytosol)
   Genes: WP_000085775.1 or WP_000715484.1 or BCERE0006_RS20280 or WP_000977670.1

151. diacylglycerol kinase (n-C18:1) (DAGK181), EC 2.7.1.107
   1,2-Diacyl-sn-glycerol (dioctadec-11-enoyl, n-C18:1) + ATP → ADP + H+ + 1,2-dioctadec-11-enoyl-sn-glycerol 3-phosphate  (cytosol)
   Genes: WP_000715484.1 or WP_000085775.1 or WP_000977670.1 or BCERE0006_RS20280

152. Ethanolamine-Phosphate Cytidylyltransferase (EPCTX), EC 2.7.7.14
   (2-Aminoethyl)phosphonate + CTP + H+ → CMP-2-aminoethylphosphonate + Diphosphate  (cytosol)
   Genes: BCERE0006_RS20430

153. Glycerophosphodiester Phosphodiesterase (Glycerophosphocholine) (GPDDA1), EC 3.1.4.2, 3.1.4.46
   sn-Glycero-3-phosphocholine + H2O → Choline + Glycerol 3-phosphate + H+  (cytosol)
   Genes: (BCERE0006_RS02725 or BCERE0006_RS19625 or WP_000725533.1 or WP_001037575.1 or WP_001226339.1 or BCERE0006_RS04270 or BCERE0006_RS25555 or WP_001164727.1) or (BCERE0006_RS12835 or BCERE0006_RS16295)

154. Choline dehydrogenase (NADP) (CHOLDH)
   Choline + NADP+ ⇌ betaine aldehyde + H+ + NADPH  (cytosol)
   Genes: BCERE0006_RS10435 or BCERE0006_RS12900 or WP_000644613.1 or BCERE0006_RS20685 or WP_000437353.1 or WP_001158511.1 or WP_000546079.1 or WP_000865795.1

155. Phosphatidylcholine:Sterol O-Acyltransferase (HMR_0634), EC 2.3.1.43
   cholesterol + Phosphatidylcholine → lysophosphatidylcholine + cholesterol ester  (cytosol)
   Genes: BCERE0006_RS19395 or WP_001077315.1

156. Lysolecithin 2,3-acylmutase (LPCHOL23AM)
   2-Acyl-Sn-Glycero-3-Phosphocholine ⇌ lysophosphatidylcholine  (cytosol)
   Genes: BCERE0006_RS00845 or WP_000521484.1

157. Lysoplasmalogen Ethanolamine Phosphohydrolase (HMR_7606), EC 3.1.4.38
   1-(1-Alkenyl)-Sn-Glycero-3-Phosphoethanolamine + H2O → 1-(1-Alkenyl)-Sn-Glycerol + O-phosphonatoethanaminium(1-) + H+  (cytosol)
   Genes: WP_000676776.1

158. Phosphoethanolamine Cytidyltransferase (PETHCT), EC 2.7.7.14
   CTP + O-phosphonatoethanaminium(1-) + H+ → CDP-ethanolamine(1-) + Diphosphate  (cytosol)
   Genes: BCERE0006_RS20430

159. Alkyl Acylglycerol Phosphoethanolamine Transferase (AGLPET)
   1-alkyl 2-acylglycerol + CDP-ethanolamine(1-) + H+ → 1-alkyl 2-acylglycerol 3-phosphoethanolamine + CMP + H2O  (cytosol)
   Genes: WP_000893058.1 or BCERE0006_RS18390

160. anteisopentadecanoyl-Diacylglycerol kinase (IAPDGK), EC 2.7.1.107
   1,2-Dianteisopentadecanoyl-sn-glycerol + ATP → ADP + H+ + 1,2-dianteisopentadecanoyl-sn-glycerol 3-phosphate (12-methyl-tetradecanoyl, anteiso-C15)  (cytosol)
   Genes: BCERE0006_RS20280 or WP_000977670.1 or WP_000085775.1 or WP_000715484.1

161. isohexadecanoyl-Diacylglycerol kinase (IHXDGK), EC 2.7.1.107
   1,2-Diisohexadecanoyl-sn-glycerol + ATP → ADP + H+ + 1,2-diisohexadecanoyl-sn-glycerol 3-phosphate (14-methyl-pentadecanoyl, iso-C16)  (cytosol)
   Genes: WP_000715484.1 or WP_000085775.1 or WP_000977670.1 or BCERE0006_RS20280

162. isopentadecanoyl-Diacylglycerol kinase (IPDGK), EC 2.7.1.107
   1,2-Diisopentadecanoyl-sn-glycerol + ATP → ADP + H+ + 1,2-diisopentadecanoyl-sn-glycerol 3-phosphate (13-methyl-tetradecanoyl, iso-C15)  (cytosol)
   Genes: BCERE0006_RS20280 or WP_000977670.1 or WP_000085775.1 or WP_000715484.1

163. isotetradecanoyl-Diacylglycerol kinase (ITDGK), EC 2.7.1.107
   1,2-Diisotetradecanoyl-sn-glycerol + ATP → ADP + H+ + 1,2-diisotetradecanoyl-sn-glycerol 3-phosphate (12-methyl-tridecanoyl, iso-C14)  (cytosol)
   Genes: WP_000977670.1 or BCERE0006_RS20280 or WP_000715484.1 or WP_000085775.1

164. Lysophospholipase L1 (2-acylglycerophosphoethanolamine, n-C12:0) (LPLIPAL1E120), EC 3.1.1.5
   1-Acyl-sn-glycero-3-phosphoethanolamine (n-C12:0) + H2O → laurate + sn-Glycero-3-phosphoethanolamine + H+  (cytosol)
   Genes: BCERE0006_RS22675 or BCERE0006_RS08460

165. Glycerophosphodiester phosphodiesterase (Glycerophosphoethanolamine) (GPDDA2), EC 3.1.4.46
   sn-Glycero-3-phosphoethanolamine + H2O → Ethanolamine + Glycerol 3-phosphate + H+  (cytosol)
   Genes: (BCERE0006_RS19625 or WP_000725533.1 or WP_001037575.1 or BCERE0006_RS02725 or WP_001164727.1 or BCERE0006_RS25555 or BCERE0006_RS04270 or WP_001226339.1) or (BCERE0006_RS16295 or BCERE0006_RS12835)

166. Lysophospholipase L1 (2-acylglycerophosphoethanolamine, n-C14:0) (LPLIPAL1E140), EC 3.1.1.5
   1-Acyl-sn-glycero-3-phosphoethanolamine (n-C14:0) + H2O → sn-Glycero-3-phosphoethanolamine + H+ + tetradecanoate (n-C14:0)  (cytosol)
   Genes: BCERE0006_RS08460 or BCERE0006_RS22675

167. Lysophospholipase L1 (2-acylglycerophosphoethanolamine, n-C14:1) (LPLIPAL1E141), EC 3.1.1.5
   1-Acyl-sn-glycero-3-phosphoethanolamine (n-C14:1) + H2O → sn-Glycero-3-phosphoethanolamine + H+ + tetradecenoate (n-C14:1)  (cytosol)
   Genes: BCERE0006_RS22675 or BCERE0006_RS08460

168. Lysophospholipase L1 (2-acylglycerophosphoethanolamine, n-C16:0) (LPLIPAL1E160), EC 3.1.1.5
   1-Acyl-sn-glycero-3-phosphoethanolamine (n-C16:0) + H2O → sn-Glycero-3-phosphoethanolamine + H+ + Hexadecanoate (n-C16:0)  (cytosol)
   Genes: BCERE0006_RS08460 or BCERE0006_RS22675

169. Lysophospholipase L1 (2-acylglycerophosphoethanolamine, n-C16:1) (LPLIPAL1E161), EC 3.1.1.5
   1-Acyl-sn-glycero-3-phosphoethanolamine (n-C16:1) + H2O → sn-Glycero-3-phosphoethanolamine + H+ + Hexadecenoate (n-C16:1)  (cytosol)
   Genes: BCERE0006_RS22675 or BCERE0006_RS08460

170. Lysophospholipase L1 (2-acylglycerophosphoethanolamine, n-C18:0) (LPLIPAL1E180), EC 3.1.1.5
   1-Acyl-sn-glycero-3-phosphoethanolamine (n-C18:0) + H2O → sn-Glycero-3-phosphoethanolamine + H+ + octadecanoate (n-C18:0)  (cytosol)
   Genes: BCERE0006_RS22675 or BCERE0006_RS08460

171. Lysophospholipase L1 (2-acylglycerophosphoethanolamine, n-C18:1) (LPLIPAL1E181), EC 3.1.1.5
   1-Acyl-sn-glycero-3-phosphoethanolamine (n-C18:1) + H2O → sn-Glycero-3-phosphoethanolamine + H+ + octadecenoate (n-C18:1)  (cytosol)
   Genes: BCERE0006_RS08460 or BCERE0006_RS22675

172. Lysophospholipase L1 (2-acylglycerophosphoglycerol, n-C12:0) (LPLIPAL1G120), EC 3.1.1.5
   1-Acyl-sn-glycero-3-phosphoglycerol (n-C12:0) + H2O → laurate + Glycerophosphoglycerol + H+  (cytosol)
   Genes: BCERE0006_RS22675 or BCERE0006_RS08460

173. Glycerophosphodiester phosphodiesterase (Glycerophosphoglycerol) (GPDDA4), EC 3.1.4.46
   Glycerophosphoglycerol + H2O → Glycerol 3-phosphate + Glycerol + H+  (cytosol)
   Genes: (WP_001164727.1 or BCERE0006_RS25555 or BCERE0006_RS04270 or WP_001226339.1 or WP_001037575.1 or WP_000725533.1 or BCERE0006_RS19625 or BCERE0006_RS02725) or (BCERE0006_RS12835 or BCERE0006_RS16295)

174. Lysophospholipase L1 (2-acylglycerophosphoglycerol, n-C14:0) (LPLIPAL1G140), EC 3.1.1.5
   1-Acyl-sn-glycero-3-phosphoglycerol (n-C14:0) + H2O → Glycerophosphoglycerol + H+ + tetradecanoate (n-C14:0)  (cytosol)
   Genes: BCERE0006_RS22675 or BCERE0006_RS08460

175. Lysophospholipase L1 (2-acylglycerophosphoglycerol, n-C14:1) (LPLIPAL1G141), EC 3.1.1.5
   1-Acyl-sn-glycero-3-phosphoglycerol (n-C14:1) + H2O → Glycerophosphoglycerol + H+ + tetradecenoate (n-C14:1)  (cytosol)
   Genes: BCERE0006_RS08460 or BCERE0006_RS22675

176. Lysophospholipase L1 (2-acylglycerophosphoglycerol, n-C16:0) (LPLIPAL1G160), EC 3.1.1.5
   1-Acyl-sn-glycero-3-phosphoglycerol (n-C16:0) + H2O → Glycerophosphoglycerol + H+ + Hexadecanoate (n-C16:0)  (cytosol)
   Genes: BCERE0006_RS08460 or BCERE0006_RS22675

177. Lysophospholipase L1 (2-acylglycerophosphoglycerol, n-C16:1) (LPLIPAL1G161), EC 3.1.1.5
   1-Acyl-sn-glycero-3-phosphoglycerol (n-C16:1) + H2O → Glycerophosphoglycerol + H+ + Hexadecenoate (n-C16:1)  (cytosol)
   Genes: BCERE0006_RS08460 or BCERE0006_RS22675

178. Lysophospholipase L1 (2-acylglycerophosphoglycerol, n-C18:0) (LPLIPAL1G180), EC 3.1.1.5
   1-Acyl-sn-glycero-3-phosphoglycerol (n-C18:0) + H2O → Glycerophosphoglycerol + H+ + octadecanoate (n-C18:0)  (cytosol)
   Genes: BCERE0006_RS08460 or BCERE0006_RS22675

179. Lysophospholipase L1 (2-acylglycerophosphoglycerol, n-C18:1) (LPLIPAL1G181), EC 3.1.1.5
   1-Acyl-sn-glycero-3-phosphoglycerol (n-C18:1) + H2O → Glycerophosphoglycerol + H+ + octadecenoate (n-C18:1)  (cytosol)
   Genes: BCERE0006_RS08460 or BCERE0006_RS22675

180. Lysophospholipase L2 (2-acylglycerophosphotidate, n-C12:0) (LPLIPAL2A120), EC 3.1.1.5
   2-dodecanoyl-sn-glycerol 3-phosphate + H2O → laurate + Glycerol 3-phosphate + 2 H+  (cytosol)
   Genes: BCERE0006_RS08460 or BCERE0006_RS22675

181. Lysophospholipase L2 (2-acylglycerophosphotidate, n-C14:0) (LPLIPAL2A140), EC 3.1.1.5
   2-tetradecanoyl-sn-glycerol 3-phosphate + H2O → Glycerol 3-phosphate + 2 H+ + tetradecanoate (n-C14:0)  (cytosol)
   Genes: BCERE0006_RS22675 or BCERE0006_RS08460

182. Lysophospholipase L2 (2-acylglycerophosphotidate, n-C14:1) (LPLIPAL2A141), EC 3.1.1.5
   2-tetradec-7-enoyl-sn-glycerol 3-phosphate + H2O → Glycerol 3-phosphate + 2 H+ + tetradecenoate (n-C14:1)  (cytosol)
   Genes: BCERE0006_RS22675 or BCERE0006_RS08460

183. Lysophospholipase L2 (2-acylglycerophosphotidate, n-C16:0) (LPLIPAL2A160), EC 3.1.1.5
   2-hexadecanoyl-sn-glycerol 3-phosphate + H2O → Glycerol 3-phosphate + 2 H+ + Hexadecanoate (n-C16:0)  (cytosol)
   Genes: BCERE0006_RS08460 or BCERE0006_RS22675

184. Lysophospholipase L2 (2-acylglycerophosphotidate, n-C16:1) (LPLIPAL2A161), EC 3.1.1.5
   2-hexadec-9-enoyl-sn-glycerol 3-phosphate + H2O → Glycerol 3-phosphate + 2 H+ + Hexadecenoate (n-C16:1)  (cytosol)
   Genes: BCERE0006_RS08460 or BCERE0006_RS22675

185. Lysophospholipase L2 (2-acylglycerophosphotidate, n-C18:0) (LPLIPAL2A180), EC 3.1.1.5
   2-octadecanoyl-sn-glycerol 3-phosphate + H2O → Glycerol 3-phosphate + 2 H+ + octadecanoate (n-C18:0)  (cytosol)
   Genes: BCERE0006_RS22675 or BCERE0006_RS08460

186. Lysophospholipase L2 (2-acylglycerophosphotidate, n-C18:1) (LPLIPAL2A181), EC 3.1.1.5
   2-octadec-11-enoyl-sn-glycerol 3-phosphate + H2O → Glycerol 3-phosphate + 2 H+ + octadecenoate (n-C18:1)  (cytosol)
   Genes: BCERE0006_RS22675 or BCERE0006_RS08460

187. Lysophospholipase L2 (2-acylglycerophosphoethanolamine, n-C12:0) (LPLIPAL2E120), EC 3.1.1.5
   2-Acyl-sn-glycero-3-phosphoethanolamine (n-C12:0) + H2O → laurate + sn-Glycero-3-phosphoethanolamine + H+  (cytosol)
   Genes: BCERE0006_RS22675 or BCERE0006_RS08460

188. Lysophospholipase L2 (2-acylglycerophosphoethanolamine, n-C14:0) (LPLIPAL2E140), EC 3.1.1.5
   2-Acyl-sn-glycero-3-phosphoethanolamine (n-C14:0) + H2O → sn-Glycero-3-phosphoethanolamine + H+ + tetradecanoate (n-C14:0)  (cytosol)
   Genes: BCERE0006_RS08460 or BCERE0006_RS22675

189. Lysophospholipase L2 (2-acylglycerophosphoethanolamine, n-C14:1) (LPLIPAL2E141), EC 3.1.1.5
   2-Acyl-sn-glycero-3-phosphoethanolamine (n-C14:1) + H2O → sn-Glycero-3-phosphoethanolamine + H+ + tetradecenoate (n-C14:1)  (cytosol)
   Genes: BCERE0006_RS08460 or BCERE0006_RS22675

190. Lysophospholipase L2 (2-acylglycerophosphoethanolamine, n-C16:0) (LPLIPAL2E160), EC 3.1.1.5
   2-Acyl-sn-glycero-3-phosphoethanolamine (n-C16:0) + H2O → sn-Glycero-3-phosphoethanolamine + H+ + Hexadecanoate (n-C16:0)  (cytosol)
   Genes: BCERE0006_RS08460 or BCERE0006_RS22675

191. Lysophospholipase L2 (2-acylglycerophosphoethanolamine, n-C16:1) (LPLIPAL2E161), EC 3.1.1.5
   2-Acyl-sn-glycero-3-phosphoethanolamine (n-C16:1) + H2O → sn-Glycero-3-phosphoethanolamine + H+ + Hexadecenoate (n-C16:1)  (cytosol)
   Genes: BCERE0006_RS22675 or BCERE0006_RS08460

192. Lysophospholipase L2 (2-acylglycerophosphoethanolamine, n-C18:0) (LPLIPAL2E180), EC 3.1.1.5
   2-Acyl-sn-glycero-3-phosphoethanolamine (n-C18:0) + H2O → sn-Glycero-3-phosphoethanolamine + H+ + octadecanoate (n-C18:0)  (cytosol)
   Genes: BCERE0006_RS22675 or BCERE0006_RS08460

193. Lysophospholipase L2 (2-acylglycerophosphoethanolamine, n-C18:1) (LPLIPAL2E181), EC 3.1.1.5
   2-Acyl-sn-glycero-3-phosphoethanolamine (n-C18:1) + H2O → sn-Glycero-3-phosphoethanolamine + H+ + octadecenoate (n-C18:1)  (cytosol)
   Genes: BCERE0006_RS22675 or BCERE0006_RS08460

194. Lysophospholipase L2 (2-acylglycerophosphoglycerol, n-C12:0) (LPLIPAL2G120), EC 3.1.1.5
   2-Acyl-sn-glycero-3-phosphoglycerol (n-C12:0) + H2O → laurate + Glycerophosphoglycerol + H+  (cytosol)
   Genes: BCERE0006_RS08460 or BCERE0006_RS22675

195. Lysophospholipase L2 (2-acylglycerophosphoglycerol, n-C14:0) (LPLIPAL2G140), EC 3.1.1.5
   2-Acyl-sn-glycero-3-phosphoglycerol (n-C14:0) + H2O → Glycerophosphoglycerol + H+ + tetradecanoate (n-C14:0)  (cytosol)
   Genes: BCERE0006_RS22675 or BCERE0006_RS08460

196. Lysophospholipase L2 (2-acylglycerophosphoglycerol, n-C14:1) (LPLIPAL2G141), EC 3.1.1.5
   2-Acyl-sn-glycero-3-phosphoglycerol (n-C14:1) + H2O → Glycerophosphoglycerol + H+ + tetradecenoate (n-C14:1)  (cytosol)
   Genes: BCERE0006_RS08460 or BCERE0006_RS22675

197. Lysophospholipase L2 (2-acylglycerophosphoglycerol, n-C16:0) (LPLIPAL2G160), EC 3.1.1.5
   2-Acyl-sn-glycero-3-phosphoglycerol (n-C16:0) + H2O → Glycerophosphoglycerol + H+ + Hexadecanoate (n-C16:0)  (cytosol)
   Genes: BCERE0006_RS08460 or BCERE0006_RS22675

198. Lysophospholipase L2 (2-acylglycerophosphoglycerol, n-C16:1) (LPLIPAL2G161), EC 3.1.1.5
   2-Acyl-sn-glycero-3-phosphoglycerol (n-C16:1) + H2O → Glycerophosphoglycerol + H+ + Hexadecenoate (n-C16:1)  (cytosol)
   Genes: BCERE0006_RS22675 or BCERE0006_RS08460

199. Lysophospholipase L2 (2-acylglycerophosphoglycerol, n-C18:0) (LPLIPAL2G180), EC 3.1.1.5
   2-Acyl-sn-glycero-3-phosphoglycerol (n-C18:0) + H2O → Glycerophosphoglycerol + H+ + octadecanoate (n-C18:0)  (cytosol)
   Genes: BCERE0006_RS08460 or BCERE0006_RS22675

200. Lysophospholipase L2 (2-acylglycerophosphoglycerol, n-C18:1) (LPLIPAL2G181), EC 3.1.1.5
   2-Acyl-sn-glycero-3-phosphoglycerol (n-C18:1) + H2O → Glycerophosphoglycerol + H+ + octadecenoate (n-C18:1)  (cytosol)
   Genes: BCERE0006_RS22675 or BCERE0006_RS08460

201. CTP:N-methylethanolamine-phosphate cytidylyltransferase (MEAPCT)
   N-methylethanolaminium phosphate(1-) + CTP + H+ ⇌ CDP-N-methylethanolamine + Diphosphate  (cytosol)
   Genes: BCERE0006_RS00400 or WP_000288298.1